One subsystem of AGORA2 Escherichia coli D9, a genome-scale metabolic model of Escherichia coli D9, version 2.01: 24 reactions and 26 genes.

1. aconitase (half-reaction A, Citrate hydro-lyase), EC 4.2.1.3
   Citrate <=> cis-Aconitate + Water  (cytosol)
   Genes: SSJG_RS08200 or (SSJG_RS15690 and SSJG_RS15690)

2. aconitase (half-reaction B, Isocitrate hydro-lyase), EC 4.2.1.3
   cis-Aconitate + Water <=> Isocitrate  (cytosol)
   Genes: SSJG_RS08200 or (SSJG_RS15690 and SSJG_RS15690)

3. isocitrate dehydrogenase NAD irreversible
   Isocitrate + Nicotinamide adenine dinucleotide => 2-Oxoglutarate + Carbon dioxide + Nicotinamide adenine dinucleotide - reduced  (cytosol)

4. isocitrate dehydrogenase (NADP), EC 1.1.1.42
   Isocitrate + Nicotinamide adenine dinucleotide phosphate <=> 2-Oxoglutarate + Carbon dioxide + Nicotinamide adenine dinucleotide phosphate - reduced  (cytosol)

5. 2-oxoglutarate dehydrogenase, EC 1.2.4.2
   2-Oxoglutarate + proton + Thiamine diphosphate => 3-Carboxy-1-hydroxypropyl-ThPP + Carbon dioxide  (cytosol)
   Genes: SSJG_RS02525

6. 3-Carboxy-1-hydroxypropyl-ThPP:lipoamide, EC 1.2.4.2
   3-Carboxy-1-hydroxypropyl-ThPP + lipoamide <=> S-Succinyldihydrolipoamide + Thiamine diphosphate  (cytosol)
   Genes: SSJG_RS02525

7. Isocitrate lyase, EC 4.1.3.1
   Isocitrate => glyoxylate + Succinate  (cytosol)
   Genes: SSJG_RS10310

8. succinate dehydrogenase, EC 1.3.5.2
   Flavin adenine dinucleotide oxidized + Succinate <=> Flavin adenine dinucleotide reduced + Fumarate  (cytosol)
   Genes: SSJG_RS02505 or SSJG_RS02510 or ((SSJG_RS09350 or SSJG_RS02520) and (SSJG_RS09345 or SSJG_RS09100 or SSJG_RS02515) and unknown gene) or SSJG_RS09360 or SSJG_RS09355

9. fumarate reductase, EC 1.3.99.1
   Fumarate + Menaquinol 8 => Menaquinone 8 + Succinate  (cytosol)
   Genes: (SSJG_RS09345 or SSJG_RS09100 or SSJG_RS02515) or (SSJG_RS09360 and SSJG_RS02505 and SSJG_RS09355 and unknown genes and SSJG_RS02510) or ((SSJG_RS09350 or SSJG_RS02520) and (SSJG_RS09345 or SSJG_RS09100 or SSJG_RS02515))

10. Malate dehydrogenase (menaquinone 8 as acceptor), EC 1.1.5.4
   L-malate + Menaquinone 8 => Menaquinol 8 + Oxaloacetate  (cytosol)
   Genes: SSJG_RS19870

11. Malate Dehydrogenase, EC 1.1.1.299, 1.1.1.37
   L-malate + Nicotinamide adenine dinucleotide <=> proton + Nicotinamide adenine dinucleotide - reduced + Oxaloacetate  (cytosol)
   Genes: SSJG_RS13875

12. Oxaloacetate synthase, reversible, EC 2.3.3.1, 2.3.3.3, 4.1.3.7
   Citrate + Coenzyme A + proton <=> Acetyl-CoA + Water + Oxaloacetate  (cytosol)
   Genes: SSJG_RS02495

13. phosphoenolpyruvate carboxykinase, EC 4.1.1.49
   ATP + Oxaloacetate => ADP + Carbon dioxide + Phosphoenolpyruvate  (cytosol)

14. succinate dehydrogenase (irreversible), EC 1.3.5.2
   Ubiquinone-8 + Succinate => Fumarate + Ubiquinol-8  (cytosol)
   Genes: (SSJG_RS09100 or SSJG_RS09345 or SSJG_RS02515) or (SSJG_RS09355 and SSJG_RS09360 and SSJG_RS02505 and unknown genes and SSJG_RS02510) or ((SSJG_RS09100 or SSJG_RS09345 or SSJG_RS02515) and (SSJG_RS02520 or SSJG_RS09350))

15. fumarate reductase, EC 1.3.99.1
   2-Demethylmenaquinol 8 + Fumarate => 2-Demethylmenaquinone 8 + Succinate  (cytosol)
   Genes: (SSJG_RS02515 or SSJG_RS09100 or SSJG_RS09345) or (SSJG_RS02510 and unknown genes and SSJG_RS09355 and SSJG_RS02505 and SSJG_RS09360) or ((SSJG_RS02515 or SSJG_RS09100 or SSJG_RS09345) and (SSJG_RS02520 or SSJG_RS09350))

16. succinyl-CoA synthetase (ADP-forming), EC 6.2.1.5
   ATP + Coenzyme A + Succinate <=> ADP + hydrogenphosphate + Succinyl-CoA  (cytosol)
   Genes: SSJG_RS02540 and SSJG_RS02535

17. succinyl-CoA:enzyme N6-(dihydrolipoyl)lysine S-succinyltransferase, irreversible
   dihydrolipoamide + Succinyl-CoA => S-Succinyldihydrolipoamide + Coenzyme A  (cytosol)
   Genes: SSJG_RS02530

18. fumarate reductase, EC 1.3.99.1
   Fumarate + Ubiquinol-8 => Ubiquinone-8 + Succinate  (cytosol)

19. Fumarase, EC 4.2.1.2
   Fumarate + Water <=> L-malate  (cytosol)
   Genes: SSJG_RS16995 or SSJG_RS09505 or SSJG_RS16990

20. (S)-Malate:FAD oxidoreductase, irreversible
   Flavin adenine dinucleotide oxidized + L-malate => Flavin adenine dinucleotide reduced + Oxaloacetate  (cytosol)
   Genes: SSJG_RS19870

21. Malate dehydrogenase (ubiquinone 8 as acceptor), EC 1.1.5.4
   L-malate + Ubiquinone-8 => Oxaloacetate + Ubiquinol-8  (cytosol)
   Genes: SSJG_RS19870

22. malic enzyme (NAD), EC 1.1.1.38
   L-malate + Nicotinamide adenine dinucleotide => Carbon dioxide + Nicotinamide adenine dinucleotide - reduced + Pyruvate  (cytosol)
   Genes: SSJG_RS16490

23. Citrate Lyase, EC 4.1.3.6
   Citrate => Acetate + Oxaloacetate  (cytosol)
   Genes: SSJG_RS05640 or SSJG_RS05645 or SSJG_RS05635

24. succinate dehyrdogenase, EC 1.3.99.1
   Flavin adenine dinucleotide reduced + Ubiquinone-8 <=> Flavin adenine dinucleotide oxidized + Ubiquinol-8  (cytosol)
   Genes: ((SSJG_RS09350 or SSJG_RS02520) and (SSJG_RS02515 or SSJG_RS09100 or SSJG_RS09345)) or SSJG_RS02505 or SSJG_RS02510

Subsystem: Citric acid cycle